One subsystem of AGORA2 Escherichia coli EC1866, a genome-scale metabolic model of Escherichia coli EC1866, version 2.01: 16 reactions and 34 genes.

- 2-Hydroxy-3-oxoadipate + CO2 <-> 2-Oxoglutarate + glyoxylate + H+ in the cytosol. 2-Hydroxy-3-oxoadipate glyoxylate-lyase (carboxylating), encoded by ECEC1866_RS12265.
- 2 glyoxylate + H+ -> 2-Hydroxy-3-oxopropanoate + CO2 in the cytosol. glyoxalate carboligase (EC 4.1.1.47), encoded by WP_001096881.1 or ECEC1866_RS23585. MetaNetX MNXR2736.
- 3-hydroxypyruvate <-> 2-Hydroxy-3-oxopropanoate in the cytosol. hydroxypyruvate isomerase (EC 5.3.1.22), encoded by WP_000943570.1 or ECEC1866_RS23580. MetaNetX MNXR3014.
- 2-Hydroxy-3-oxopropanoate + H+ + NADH -> D-glycerate + NAD+ in the cytosol. tartronate semialdehyde reductase irreversible, encoded by (WP_001303675.1 or WP_000765822.1 or ECEC1866_RS07695 or ECEC1866_RS23575) or (WP_001303675.1 or WP_000765822.1 or ECEC1866_RS23575 or ECEC1866_RS07695).
- ATP + D-glycerate -> D-Glycerate 2-phosphate + ADP + H+ in the cytosol. Glycerate Kinase (EC 2.7.1.165, 2.7.1.31), encoded by ECEC1866_RS16290 or ECEC1866_RS11060. KEGG R08572; MetaNetX MNXR100329.
- 2-Hydroxy-3-oxopropanoate + H+ + NADPH <-> D-glycerate + NADP+ in the cytosol. tartronate semialdehyde reductase, NADP (EC 1.1.1.60), encoded by (WP_000765822.1 or WP_001303675.1 or ECEC1866_RS23575 or ECEC1866_RS07695) or (ECEC1866_RS23575 or ECEC1866_RS07695 or WP_001303675.1 or WP_000765822.1). MetaNetX MNXR6034.
- glyoxylate + H2O + NAD+ -> 2 H+ + NADH + oxalate(2-) in the cytosol. Glyoxylate Oxidase, encoded by WP_000115947.1 or WP_001075665.1 or WP_001301920.1 or WP_000153502.1 or WP_000048659.1. MetaNetX MNXR100304.
- CoA + H+ + L-malate <-> Acetyl-CoA + glyoxylate + H2O in the cytosol. Glyoxylate synthase, reversible (EC 2.3.3.9), encoded by 1005551.3.4772_44.peg. MetaNetX MNXR3388.
- Formate + NAD+ -> CO2 + NADH in the cytosol. Formate Dehydrogenase (EC 1.2.1.2), encoded by ECEC1866_RS17225 or (ECEC1866_RS17235 or ECEC1866_RS17240) or ECEC1866_RS17230 or ECEC1866_RS17090 or ECEC1866_RS03700 or ECEC1866_RS03695 or ECEC1866_RS03680. Rhea 15988; KEGG R00519; MetaNetX MNXR99475.
- glycolaldehyde + H2O + NAD+ <-> glycolate + 2 H+ + NADH in the cytosol. Glycolaldehyde dehydrogenase (EC 1.2.1.21), encoded by ECEC1866_RS17490. MetaNetX MNXR2565.
- H+ + (S)-lactaldehyde + NADH <-> (S)-propane-1,2-diol + NAD+ in the cytosol. lacaldehyde reductase (S-propane-1,2-diol forming) (EC 1.1.1.77), encoded by (WP_000013596.1 or ECEC1866_RS09345) or (ECEC1866_RS09345 or WP_000013596.1). Rhea 15936; KEGG R02258; MetaNetX MNXR95714.
- 2-phosphonatoglycolate(3-) + H2O -> glycolate + phosphate in the cytosol. Phosphoglycolate Phosphatase (EC 3.1.3.18), encoded by WP_000032691.1 or ECEC1866_RS06595. MetaNetX MNXR4193.
- H+ + L-tartrate -> CO2 + D-glycerate in the cytosol. (R,R)-tartrate carboxy-lyase (D-glycerate-forming), irreversible, encoded by ECEC1866_RS15480 and ECEC1866_RS15480.
- L-tartrate -> H2O + Oxaloacetate in the cytosol. L(+)-tartrate dehydratase (EC 4.2.1.32), encoded by ECEC1866_RS07990 or ECEC1866_RS07995. MetaNetX MNXR8544.
- NAD+ + L-tartrate <-> H+ + NADH + Oxaloglycolate in the cytosol. tartrate dehydrogenase (EC 1.1.1.93), encoded by (ECEC1866_RS15480 and ECEC1866_RS15480) or (ECEC1866_RS15480 or WP_000978495.1). MetaNetX MNXR93883.
- NAD+ + meso-Tartrate <-> H+ + NADH + Oxaloglycolate in the cytosol. meso-Tartaric acid:NAD+ oxidoreductase (EC 1.1.1.93), encoded by (ECEC1866_RS15480 and ECEC1866_RS15480) or (ECEC1866_RS15480 or WP_000978495.1). MetaNetX MNXR7120.

Subsystem: Glyoxylate and dicarboxylate metabolism